Prokaryote_Universal (emmamglass/reconstructor): cuticular wax biosynthesis
Organism: an organism or community that the file does not name
5 reactions.
The model file names no subsystems; reactions are grouped by the subsystem or pathway that their identifiers have in BiGG, VMH, KEGG or MetaCyc, so a group may be only a fragment of its pathway.

- NADP + CoA + Very-Long-Chain-Aldehydes ⇌ NADPH + H+ + VERY-LONG-CHAIN-FATTY-ACYL-COA in the cytosol. RXN-1021 (EC 1.2.1.50), no gene assigned.
- 2 NADPH + 2 H+ + VERY-LONG-CHAIN-FATTY-ACYL-COA ⇌ 2 NADP + CoA + Very-Long-Chain-Alcohols in the cytosol. Rxnqt-4192.C (EC 1.2.1.-), no gene assigned.
- 2 NADPH + 2 H+ + VERY-LONG-CHAIN-FATTY-ACYL-COA ⇌ 2 NADP + CoA + Very-Long-Chain-Alcohols in the cytosol. Rxnqt-4192.R (EC 1.2.1.-), no gene assigned.
- Very-Long-Chain-Alcohols + Long-Chain-Acyl-CoAs ⇌ CoA + VLC-alcohol-LC-acyl-ester in the cytosol. rxn41957_c (EC 2.3.1.75), no gene assigned.
- S-Secondary-Alcohols ⇌ 2 H+ + LONG-CHAIN-KETONE in the cytosol. RXN-1023, no gene assigned.